One subsystem of AGORA2 Streptococcus agalactiae LMG 15090, a genome-scale metabolic model of Streptococcus agalactiae LMG 15090, version 2.01: 22 reactions and 20 genes.

1. Carbamoyl-Phosphate Synthase (Glutamine-Hydrolysing), EC 6.3.5.5
   2 ATP + L-glutamine + H2O + Bicarbonate -> 2 ADP + Carbamoyl phosphate + L-glutamate + 2 H+ + phosphate  (cytosol)
   Genes: 1105276.3.1767_1.peg or 1105276.3.1768_4.peg or 1105276.3.1944_1.peg or 1105276.3.1945_4.peg

2. aspartate carbamoyltransferase, EC 2.1.3.2
   L-aspartate + Carbamoyl phosphate -> N-Carbamoyl-L-aspartate + H+ + phosphate  (cytosol)
   Genes: 1105276.3.1946_5.peg

3. Dihydroorotase, EC 3.5.2.3
   (S)-dihydroorotate + H2O <-> N-Carbamoyl-L-aspartate + H+  (cytosol)
   Genes: 1105276.3.1947_6.peg or 1105276.3.536_6.peg

4. CTP Synthase (Glutamine), EC 6.3.4.2
   ATP + L-glutamine + H2O + UTP -> ADP + CTP + L-glutamate + 2 H+ + phosphate  (cytosol)
   Genes: 1105276.3.1160_19.peg

5. Fumarate dependent DHORD, EC 1.3.98.1
   (S)-dihydroorotate + Fumarate -> Orotate + Succinate  (cytosol)
   Genes: 1105276.3.148_9.peg

6. Orotidine-5-phosphate pyrophosphate phosphoribosyltransferase, EC 2.4.2.10
   Orotate + 5-Phospho-alpha-D-ribose 1-diphosphate -> Orotidine 5-phosphate + Diphosphate  (cytosol)
   Genes: 1105276.3.1948_13.peg

7. Orotidine-5-Phosphate Decarboxylase, EC 4.1.1.23
   H+ + Orotidine 5-phosphate -> CO2 + UMP  (cytosol)
   Genes: 1105276.3.1949_14.peg

8. Uridine Kinase (ATP:Uridine), EC 2.7.1.213, 2.7.1.48
   ATP + Uridine -> ADP + H+ + UMP  (cytosol)
   Genes: SAG0086_RS113390 or udk

9. cytidine kinase (dCTP:Cytidine), EC 2.7.1.48
   Cytidine + dCTP -> CMP + dCDP + H+  (cytosol)
   Genes: SAG0086_RS113390

10. cytidine kinase (dUTP:Cytidine), EC 2.7.1.48
   Cytidine + dUTP -> CMP + dUDP + H+  (cytosol)
   Genes: SAG0086_RS113390

11. cytidine kinase (dATP:Cytidine), EC 2.7.1.48
   Cytidine + dATP -> CMP + dADP + H+  (cytosol)
   Genes: SAG0086_RS113390

12. cytidine kinase (dGTP:Cytidine), EC 2.7.1.48
   Cytidine + dGTP -> CMP + dGDP + H+  (cytosol)
   Genes: SAG0086_RS113390

13. cytidine kinase (dTTP:Cytidine), EC 2.7.1.48
   Cytidine + dTTP -> CMP + dTDP + H+  (cytosol)
   Genes: SAG0086_RS113390

14. uridine kinase (GTP:Uridine), EC 2.7.1.48
   GTP + Uridine -> GDP + H+ + UMP  (cytosol)
   Genes: SAG0086_RS113390 or udk

15. uridine kinase (ITP:Uridine), EC 2.7.1.48
   ITP(3-) + Uridine -> H+ + IDP(3-) + UMP  (cytosol)
   Genes: SAG0086_RS113390 or udk

16. uridine kinase (UTP:Uridine), EC 2.7.1.48
   Uridine + UTP -> H+ + UDP + UMP  (cytosol)
   Genes: SAG0086_RS113390

17. uridine kinase (dCTP:Uridine), EC 2.7.1.48
   dCTP + Uridine -> dCDP + H+ + UMP  (cytosol)
   Genes: SAG0086_RS113390

18. uridine kinase (dUTP:Uridine), EC 2.7.1.48
   dUTP + Uridine -> dUDP + H+ + UMP  (cytosol)
   Genes: SAG0086_RS113390

19. uridine kinase (dATP:Uridine), EC 2.7.1.48
   dATP + Uridine -> dADP + H+ + UMP  (cytosol)
   Genes: SAG0086_RS113390

20. uridine kinase (dGTP:Uridine), EC 2.7.1.48
   dGTP + Uridine -> dGDP + H+ + UMP  (cytosol)
   Genes: SAG0086_RS113390

21. uridine kinase (dTTP:Uridine), EC 2.7.1.48
   dTTP + Uridine -> dTDP + H+ + UMP  (cytosol)
   Genes: SAG0086_RS113390

22. yUMP synthetase, EC 4.2.1.70
   alpha-D-Ribose 5-phosphate + uracil <-> H2O + Pseudouridine 5-phosphate  (cytosol)
   Genes: (SAG0086_RS115325 and SAG0086_RS111735) or (unknown gene and SAG0086_RS112400 and unknown genes and (SAG0086_RS113505 or SAG0086_RS114085) and (WP_001222207.1 or SAG0086_RS116335))

Genes: 1105276.3.1946_5.peg, 1105276.3.1767_1.peg, 1105276.3.1768_4.peg, 1105276.3.1944_1.peg, 1105276.3.1945_4.peg, 1105276.3.1160_19.peg, 1105276.3.148_9.peg, 1105276.3.1947_6.peg, 1105276.3.536_6.peg, 1105276.3.1949_14.peg, 1105276.3.1948_13.peg, SAG0086_RS113390, udk, SAG0086_RS115325, SAG0086_RS111735, SAG0086_RS112400, SAG0086_RS113505, SAG0086_RS114085, WP_001222207.1, SAG0086_RS116335

Subsystem: Pyrimidine synthesis